Exopolysaccharide biosynthesis - Yersinia pestis KIM10+ (biovar Mediaevalis)
KEGG pathway ypk00543
Organism: Yersinia pestis KIM10+ (biovar Mediaevalis) (Prokaryotes > Bacteria > Enterobacteria > Yersinia)
Derived from the reference map by orthology, which does not show that the pathway is active here.
Class: Metabolism > Glycan biosynthesis and metabolism

Genes
* rfe (y0362): UDP-GlcNAc:undecaprenylphosphate GlcNAc-1-phosphate transferase [K02851; EC 2.7.8.33, 2.7.8.35]
* wecG (y0373): probable UDP-N-acetyl-D-mannosaminuronic acid transferase [K02852; EC 2.4.1.180]
* wecF (y0371): TDP-Fuc4NAc:lipid II Fuc4NAc transferase [K12582; EC 2.4.1.325]
* hmsR (y2357): hypothetical protein [K11936; EC 2.4.1.-]
* hmsS (y2356): inner membrane protein [K11937]
* cysE (y0072): serine acetyltransferase [K00640; EC 2.3.1.30]
